Pyruvate metabolism I: anaplerotic reactions, PEP in Staphylococcus aureus subsp. aureus MRSA252
Subsystem of Staphylococcus aureus subsp. aureus MRSA252 SEED model (ModelSEED/ProjectNotebooks), a genome-scale metabolic model of Staphylococcus aureus subsp. aureus MRSA252. It holds 5 reactions and 5 genes.

- NAD + L-Malate => NADH + CO2 + Pyruvate in the cytosol. (S)-Malate:NADP+ oxidoreductase(oxaloacetate-decarboxylating) (EC 1.1.1.38), encoded by peg.769.
- ATP + Pyruvate + H2CO3 <=> ADP + Phosphate + Oxaloacetate + H+ in the cytosol. Pyruvate:carbon-dioxide ligase (ADP-forming) (EC 6.4.1.1), encoded by peg.1019.
- ATP + Oxaloacetate + H+ => ADP + CO2 + Phosphoenolpyruvate in the cytosol. ATP:oxaloacetate carboxy-lyase (transphosphorylating) (EC 4.1.1.49), encoded by peg.1774.
- ATP + Pyruvate <=> ADP + Phosphoenolpyruvate in the cytosol. ATP:pyruvate O2-phosphotransferase (EC 2.7.1.40), encoded by peg.1680.
- NADP + L-Malate => NADPH + CO2 + Pyruvate in the cytosol. (S)-Malate:NADP+ oxidoreductase(oxaloacetate-decarboxylating) (EC 1.1.1.38), encoded by peg.1684.